1122157.5 (emmamglass/ProbioticsAndWomensHealth): Glucosinolate biosynthesis
Organism: Laribacter hongkongensis DSM 14985
6 reactions and 1 gene.
The model file names no subsystems; reactions are grouped by the subsystem or pathway that their identifiers have in BiGG, VMH, KEGG or MetaCyc, so a group may be only a fragment of its pathway.
Identifiers like lhk:LHK_00701 are KEGG genes, often of other species, which seem to stand in for this genome's matching genes.

1. 2-(2'-methylthio)ethylmalate hydroxymutase (rxn13975_c), EC 5.4.4.-
   2-(2'-Methylthio)ethylmalate <-> 3-(2'-Methylthio)ethylmalate  (cytosol)
   Genes: lhk:LHK_00701

2. 2-(3'-methylthio)heptylmalate hydroxymutase (rxn14156_c), EC 5.4.4.-
   2-(7'-Methylthio)heptylmalate <-> 3-(7'-Methylthio)heptylmalate  (cytosol)
   Genes: lhk:LHK_00701

3. 2-(3'-methylthio)butylmalate hydroxymutase (rxn14059_c), EC 5.4.4.-
   2-(4'-Methylthio)butylmalate <-> 3-(4'-Methylthio)butylmalate  (cytosol)
   Genes: lhk:LHK_00701

4. 2-(3'-methylthio)pentylmalate hydroxymutase (rxn14278_c), EC 5.4.4.-
   2-(5'-Methylthio)pentylmalate <-> 3-(5'-Methylthio)pentylmalate  (cytosol)
   Genes: lhk:LHK_00701

5. 2-(3'-methylthio)hexylmalate hydroxymutase (rxn13995_c), EC 5.4.4.-
   2-(6'-Methylthio)hexylmalate <-> 3-(6'-Methylthio)hexylmalate  (cytosol)
   Genes: lhk:LHK_00701

6. 2-(3'-methylthio)propylmalate hydroxymutase (rxn14248_c), EC 5.4.4.-
   2-(3'-Methylthio)propylmalate <-> 3-(3'-Methylthio)propylmalate  (cytosol)
   Genes: lhk:LHK_00701